One subsystem of 699186.6 (emmamglass/PATHGENN), a genome-scale metabolic model of Enterococcus faecalis R712: 20 reactions and 25 genes.
The model file names no subsystems; reactions are grouped by the subsystem or pathway that their identifiers have in BiGG, VMH, KEGG or MetaCyc, so a group may be only a fragment of its pathway.
Gene identifiers with a prefix, such as efs:EFS1_0253, appear to be sequence matches in KEGG and can belong to other species.

reaction | equation | compartment | EC | gene rule | PMID
Aspartate Kinase | ATP + L-Aspartate <=> 4-Phospho-L-aspartate + ADP | cytosol | 2.7.2.4 | efs:EFS1_0253 | -
Aspartate-Semialdehyde Dehydrogenase | NADPH + H+ + 4-Phospho-L-aspartate <=> NADP + Phosphate + L-Aspartate4-semialdehyde | cytosol | 1.2.1.11 | kci:CKCE_0405 or efa:EF1183 | -
Homoserine Dehydrogenase | NAD + L-Homoserine <=> L-Aspartate4-semialdehyde + NADH + H+ | cytosol | 1.1.1.3 | efa:EF2422 | -
Homoserine Dehydrogenase | NADP + L-Homoserine <=> NADPH + H+ + L-Aspartate4-semialdehyde | cytosol | 1.1.1.3 | efa:EF2422 | -
L-O-Phosphoserine phosphohydrolase | phosphoserine + H2O => Phosphate + L-Serine | cytosol | 3.1.3.3 | fpl:Ferp_0598 or obj:EIO64_02585 or pmm:PMM0515 | -
5,10-Methylenetetrahydrofolate:glycine hydroxymethyltransferase | L-Serine + Tetrahydrofolate <=> 5-10-Methylenetetrahydrofolate + H2O + Glycine | cytosol | 2.1.2.1 | efa:EF2550 or aji:C0Z10_10315 | -
Arginine-Glycine Transamidinase | Glycine + L-Arginine <=> Glycocyamine + Ornithine | cytosol | 2.1.4.1 | pmad:BAY61_05430 | -
Glycine Transaminase | L-Glutamate + Glyoxalate <=> 2-Oxoglutarate + Glycine | cytosol | 2.6.1.4, 2.6.1.44 | tfr:BR63_07000 | -
Serine--Glyoxylate Aminotransferase | Glyoxalate + L-Serine <=> Glycine + Hydroxypyruvate | cytosol | 2.6.1.45 | tfr:BR63_07000 | -
D-Glycerate Dehydrogenase | NADP + Glycerate <=> Hydroxypyruvate + NADPH + H+ | cytosol | 1.1.1.79, 1.1.1.81 | baci:B1NLA3E_11100 | -
D-Glycerate Dehydrogenase | NAD + Glycerate <=> NADH + H+ + Hydroxypyruvate | cytosol | 1.1.1.26, 1.1.1.29, 1.1.1.81 | baci:B1NLA3E_11100 or tex:Teth514_1080 | -
Serine--Pyruvate Aminotransferase | Pyruvate + L-Serine <=> L-Alanine + Hydroxypyruvate | cytosol | 2.6.1.51 | tfr:BR63_07000 | -
L-Serine Ammonia-Lyase | L-Serine => NH3 + Pyruvate | cytosol | 4.2.1.13, 4.3.1.17, 4.3.1.19 | efa:EF0098 or efa:EF0099 or efl:EF62_2875 or efa:EF2722 | -
L-Serine Hydro-Lyase (Adding Hydrogen Sulfide, L-Cysteine-Forming) | L-Serine + H+ + H2S <=> H2O + L-Cysteine | cytosol | 4.2.1.22 | pbf:CFX0092_A0187 | -
CYSTATHIONINE-BETA-SYNTHASE-RXN | L-Serine + Homocysteine <=> (2R)-2-azaniumyl-4-{[(2R)-2-azaniumyl-2-carboxylatoethyl]sulfanyl}butanoate + H2O | cytosol | 4.2.1.22 | pbf:CFX0092_A0187 | -
dihydrolipoylprotein:NAD+ oxidoreductase | Dihydrolipolprotein + NAD <=> Lipoylprotein + NADH + H+ | cytosol | 1.8.1.4 | efl:EF62_1807 or efa:EF1661 | -
ATP:L-homoserine O-phosphotransferase | L-Homoserine + ATP => O-Phospho-L-homoserine + ADP + H+ | cytosol | 2.7.1.39 | efl:EF62_2638 or hsw:Hsw_PA0101 | -
O-Phospho-L-homoserine phospho-lyase (adding water) | H2O + O-Phospho-L-homoserine => L-Threonine + Phosphate | cytosol | 4.2.3.1, 4.2.99.2 | efa:EF2421 | -
R09800 | Ectoine + H2O <=> (2S)-2-acetamido-4-aminobutanoate | cytosol | 3.5.4.44 | bbev:BBEV_1548 | -
Creatine amidinohydrolase | Creatine + H2O => Urea + Sarcosine | cytosol | 3.5.3.3 | mamo:A6B35_32655 | -

Subsystem: Glycine, serine and threonine metabolism